ModelinRefCondition_glx_c (bgoli/cbmpy-dev): Porphyrin and chlorophyll metabolism
Organism: an organism or community that the file does not name
19 reactions.
The model file names no subsystems; reactions are grouped by the subsystem or pathway that their identifiers have in BiGG, VMH, KEGG or MetaCyc, so a group may be only a fragment of its pathway.

1. precorrin-6A reductase, EC 1.3.1.54
   H+ + NADPH + Precorrin 6A → NADP+ + Precorrin 6B  (cytosol)

2. precorrin-6Y C5,15-methyltransferase (decarboxylating), EC 2.1.1.132
   2 S-Adenosyl-L-methionine + Precorrin 6B → 2 H+ + CO2 + 2 S-Adenosyl-L-homocysteine + Precorrin 8  (cytosol)

3. Hydrogenobyrinate  <=> Hydrogenobyrinate a,c diamide
   2 ATP + H2O + 2 L-Glutamine + Reduced ferredoxin + Hydrogenobyrinate → 2 ADP + H+ + Diphosphate + 2 L-Glutamate + Oxidized ferredoxin + Hydrogenobyrinate a,c diamide  (cytosol)

4. chlorophyll a synthase, EC 2.5.1.62
   H+ + Chlorophyllide a + Phytyl diphosphate → Diphosphate + Chlorophyll a  (cytosol)

5. precorrin-2 C20-methyltransferase, EC 2.1.1.130
   S-Adenosyl-L-methionine + dihydrosirohydrochlorin → H+ + S-Adenosyl-L-homocysteine + Precorrin 3 A  (cytosol)

6. Precorrin 3A + Oxygen <=> Precorrin 3B
   H+ + 0.5 O2 + Precorrin 3 A → Precorrin 3B  (cytosol)

7. precorrin-3B C17-methyltransferase, EC 2.1.1.131
   S-Adenosyl-L-methionine + Precorrin 3B → 3 H+ + S-Adenosyl-L-homocysteine + Precorrin 4  (cytosol)

8. precorrin-4 C11-methyltransferase, EC 2.1.1.133
   S-Adenosyl-L-methionine + Precorrin 4 → H+ + S-Adenosyl-L-homocysteine + Precorrin 5  (cytosol)

9. cob(I)yrinic acid a,c-diamide adenosyltransferase, EC 2.5.1.17
   ATP + H+ + Cob(I)yrinate a,c diamide → Adenosyl cobyrinate diamide + Inorganic triphosphate  (cytosol)

10. uroporphyrinogen decarboxylase (uroporphyrinogen I), EC 4.1.1.37
   4 H+ + Uroporphyrinogen I → 4 CO2 + Coproporphyrinogen I  (cytosol)

11. Mg-protoporphyrin IX magnesium-lyase, EC 6.6.1.1
   ATP + H2O + Protoporphyrin + magnesium ⇌ ADP + 3 H+ + Phosphate + Magnesium protoporphyrin  (cytosol)

12. S-adenosyl-L-methionine_magnesium-protoporphyrin-IX O-methyltransferase, EC 2.1.1.11
   S-Adenosyl-L-methionine + Magnesium protoporphyrin → S-Adenosyl-L-homocysteine + Magnesium protoporphyrin monomethyl ester  (cytosol)

13. magnesium-protoporphyrin-IX 13-monomethyl ester,NADPH_h2o oxidoreductase (hydroxylating)
   H2O + NADP+ + Magnesium protoporphyrin monomethyl ester → H+ + NADPH + 13(1)-Hydroxy-magnesium-protoporphyrin IX 13-monomethyl ester  (cytosol)

14. magnesium-protoporphyrin-IX 13-monomethyl ester,NADPH_oxygen oxidoreductase (hydroxylating), EC 1.14.13.81
   H+ + O2 + NADPH + 13(1)-Hydroxy-magnesium-protoporphyrin IX 13-monomethyl ester → 2 H2O + NADP+ + 13(1)-Oxo-magnesium-protoporphyrin IX 13-monomethyl ester  (cytosol)

15. magnesium-protoporphyrin-IX 13-monomethyl ester NADPH_oxygen oxidoreductase (hydroxylating), EC 1.14.13.81
   H+ + O2 + NADPH + 13(1)-Oxo-magnesium-protoporphyrin IX 13-monomethyl ester → 2 H2O + NADP+ + Divinylprotochlorophyllide  (cytosol)

16. divinyl protochlorophyllide a 8-vinyl-reductase, EC 1.3.1.75
   H+ + NADPH + Divinylprotochlorophyllide → NADP+ + Protochlorophyllide  (cytosol)

17. magnesium-protoporphyrin-IX 13-monomethyl ester,NADPH
   NADP+ + 13(1)-Oxo-magnesium-protoporphyrin IX 13-monomethyl ester → H+ + NADPH + Divinylprotochlorophyllide  (cytosol)

18. magnesium-protoporphyrin-IX 13-monomethyl ester,NADPH
   NADP+ + 13(1)-Hydroxy-magnesium-protoporphyrin IX 13-monomethyl ester → H+ + NADPH + 13(1)-Oxo-magnesium-protoporphyrin IX 13-monomethyl ester  (cytosol)

19. magnesium-protoporphyrin-IX 13-monomethyl ester,NADPH_oxygen oxidoreductase (hydroxylating), EC 1.14.13.81
   H+ + O2 + NADPH + Magnesium protoporphyrin monomethyl ester → H2O + NADP+ + 13(1)-Hydroxy-magnesium-protoporphyrin IX 13-monomethyl ester  (cytosol)